UMP biosynthesis III in Lactiplantibacillus plantarum WCFS1
Subsystem of LPL_RA7 (Devlin-Moyer/macaw), a genome-scale metabolic model of Lactiplantibacillus plantarum WCFS1. It holds 6 reactions and 11 genes.

1. carbamoyl phosphate synthase;carbamoyl-phosphate synthetase;glutamine-dependent carbamoyl-phosphate synthase;carbamoyl-phosphate synthase (glutamine-hydrolysing);carbamoyl phosphate synthetase (CARBPSYN-RXN), EC 6.3.5.5
   2 ATP + L-glutamine + hydrogencarbonate + H2O → 2 ADP + carbamoyl phosphate + L-glutamate + 2 H+ + phosphate  (system)
   Genes: lp_0526 or lp_0527 or lp_1783 or lp_1784 or lp_2700 or lp_2701

2. aspartate carbamoyltransferase;aspartate transcarbamylase (ASPCARBTRANS-RXN), EC 2.1.3.2
   carbamoyl phosphate + L-aspartate ⇌ N-carbamoyl-L-aspartate + H+ + phosphate  (system)
   Genes: lp_2703

3. dihydrooratase;dihydroorotase (DIHYDROOROT-RXN), EC 3.5.2.3
   (S)-dihydroorotate + H2O ⇌ N-carbamoyl-L-aspartate + H+  (system)
   Genes: lp_2702

4. dihydroorotate dehydrogenase (OROTATE-REDUCTASE-NADH-RXN), EC 1.3.1.14
   (S)-dihydroorotate + NAD+ → NADH + orotate + H+  (system)
   Genes: lp_2699

5. orotate phosphoribosyltransferase (OROPRIBTRANS-RXN), EC 2.4.2.10
   orotidine 5'-phosphate + diphosphate ⇌ orotate + 5-phospho-alpha-D-ribose 1-diphosphate  (system)
   Genes: lp_2697

6. orotidine 5'-phosphate decarboxylase;orotidine-5'-phosphate decarboxylase (OROTPDECARB-RXN), EC 4.1.1.23
   orotidine 5'-phosphate + H+ → CO2 + UMP  (system)
   Genes: lp_2698

Genes: lp_0526, lp_0527, lp_1783, lp_1784, lp_2700, lp_2701, lp_2699, lp_2703, lp_2702, lp_2698, lp_2697